Parageobacillus thermoglucosidasius NCIMB 11955 genome-scale model (biosustain/p-thermo): Porphyrin and chlorophyll metabolism
Organism: Parageobacillus thermoglucosidasius
18 reactions and 18 genes.
The model file names no subsystems; reactions are grouped by the subsystem or pathway that their identifiers have in BiGG, VMH, KEGG or MetaCyc, so a group may be only a fragment of its pathway.

1. Fe2+:oxygen oxidoreductase, EC 1.16.3.1
   4 Fe2+ + 4 H+ + Oxygen => 4 Fe3+ + 2 H2O  (cytosol)
   Genes: RTMO03707

2. protoporphyrinogen-IX:oxygen oxidoreductase, EC 1.3.3.4
   3 Oxygen + Protoporphyrinogen => 3 H2O2 + Protoporphyrin  (cytosol)
   Genes: RTMO04697

3. S-adenosyl-L-methionine:precorrin-4 C20-methyltransferase, EC 2.1.1.130
   S-Adenosyl-L-methionine + 7 H+ + Precorrin => S-Adenosyl-L-homocysteine + Precorrin 3A  (cytosol)
   Genes: RTMO02154

4. Hydroxymethylbilane breakdown (spontaneous)
   Hydroxymethylbilane => H2O + Uroporphyrinogen I  (cytosol)
   Genes: RTMO12345

5. Uroporphyrinogen I carboxy-lyase, EC 4.1.1.37
   8 H+ + Uroporphyrinogen I => 4 CO2 + Coproporphyrinogen I  (cytosol)
   Genes: RTMO03677

6. precorrin-6Y:NADP+ oxidoreductase, EC 1.3.1.54
   H+ + NADPH + Precorrin 6X => NADP+ + Precorrin 6Y  (cytosol)
   Genes: RTMO02158

7. S-Adenosyl-L-methionine:1-precorrin-6Y C5,15-methyltransferase (C-12-decarboxylating), EC 2.1.1.132
   2 S-Adenosyl-L-methionine + Precorrin 6Y => 2 S-Adenosyl-L-homocysteine + CO2 + 2 H+ + Precorrin 8X  (cytosol)
   Genes: RTMO02155

8. S-adenosyl-L-methionine:precorrin-4 C11 methyltransferase, EC 2.1.1.133
   S-Adenosyl-L-methionine + Precorrin 4 => S-Adenosyl-L-homocysteine + H+ + Precorrin 5  (cytosol)
   Genes: RTMO02153

9. ATP:cob(I)yrinic acid-a,c-diamide Cobeta-adenosyltransferase, EC 2.5.1.17
   ATP + Cob(I)yrinate a,c diamide + H+ => Adenosyl cobyrinate a,c diamide + Triphosphate  (cytosol)
   Genes: RTMO02147

10. adenosylcobyric acid synthase (glutamine-hydrolysing), EC 6.3.5.10
   Adenosyl cobyrinate a,c diamide + 4 ATP + 4 L-Glutamine + 4 H2O => Adenosyl cobyrinate hexaamide + 4 ADP + 4 L-Glutamate + 8 H+ + 4 Orthophosphate  (cytosol)
   Genes: RTMO02150

11. hydrogenobyrinic acid a,c-diamide synthase (glutamine-hydrolysing), EC 6.3.5.9
   2 ATP + 2 L-Glutamine + 2 H2O + Hydrogenobyrinate => 2 ADP + 2 L-Glutamate + 4 H+ + Hydrogenobyrinate a,c diamide + 2 Orthophosphate  (cytosol)
   Genes: RTMO02151

12. adenosylcobinamide kinase, EC 2.7.1.156
   Adenosyl cobinamide + GTP + H+ => Adenosyl cobinamide phosphate + GDP  (cytosol)
   Genes: RTMO01031

13. cobalt-precorrin 5A acylhydrolase, EC 3.7.1.12
   Cobalt-precorrin 5 + H2O => Acetaldehyde + Cobalt-precorrin 5B  (cytosol)
   Genes: CbiG

14. cobalt-precorrin-6A synthase, EC 2.1.1.195
   S-Adenosyl-L-methionine + Cobalt-precorrin 5B => S-Adenosyl-L-homocysteine + Cobalt-precorrin 6A  (cytosol)
   Genes: CbiD

15. precorrin-6x reductase, EC 1.3.1.106
   Cobalt-precorrin 6A + H+ + NADH => Cobalt-precorrin 6B + NAD+  (cytosol)
   Genes: CbiJ

16. precorrin-6 methyltransferase, EC 2.1.1.132
   2 S-Adenosyl-L-methionine + Cobalt-precorrin 6B => 2 S-Adenosyl-L-homocysteine + CO2 + Cobalt-precorrin-8 + 2 H+  (cytosol)
   Genes: CobL

17. precorrin-8 11,12-methylmutase, EC 5.4.99.60
   Cobalt-precorrin-8 => Cobyrinate  (cytosol)
   Genes: CbiC

18. cobyrinate a,c-diamide synthase, EC 6.3.5.11
   2 ATP + Cobyrinate + 2 L-Glutamine + 2 H2O => 2 ADP + Cob(II)yrinate-a,c-diamide + 2 L-Glutamate + 4 H+ + 2 Orthophosphate  (cytosol)
   Genes: CbiA